Pseudomonas_E_qingdaonensis_S5_bc5_testmultiplegenomes (TheMEMOLab/SalmonMicrobialGenomeAtlas_SMGA): Exchange/demand reaction
Organism: an organism or community that the file does not name
130 reactions and 141 genes.

- ATP + H2O → ADP + H+ + phosphate in the cytosol. Demand for ATP, Cytosolic, no gene assigned.
- → DNA replication in the cytosol. DNA replication, encoded by (Pseudomonas_E_qingdaonensis_S5_bc5__testmultiplegenomes.RAST.CDS.3034 or Pseudomonas_E_qingdaonensis_S5_bc5__testmultiplegenomes.RAST.CDS.3033) or ((Pseudomonas_E_qingdaonensis_S5_bc5__testmultiplegenomes.RAST.CDS.822 or Pseudomonas_E_qingdaonensis_S5_bc5__testmultiplegenomes.RAST.CDS.823) and Pseudomonas_E_qingdaonensis_S5_bc5__testmultiplegenomes.RAST.CDS.821 and Pseudomonas_E_qingdaonensis_S5_bc5__testmultiplegenomes.RAST.CDS.3480 and (Pseudomonas_E_qingdaonensis_S5_bc5__testmultiplegenomes.RAST.CDS.475 or Pseudomonas_E_qingdaonensis_S5_bc5__testmultiplegenomes.RAST.CDS.476 or Pseudomonas_E_qingdaonensis_S5_bc5__testmultiplegenomes.RAST.CDS.474 or Pseudomonas_E_qingdaonensis_S5_bc5__testmultiplegenomes.RAST.CDS.473) and Pseudomonas_E_qingdaonensis_S5_bc5__testmultiplegenomes.RAST.CDS.5217 and Pseudomonas_E_qingdaonensis_S5_bc5__testmultiplegenomes.RAST.CDS.1035 and (Pseudomonas_E_qingdaonensis_S5_bc5__testmultiplegenomes.RAST.CDS.5222 or Pseudomonas_E_qingdaonensis_S5_bc5__testmultiplegenomes.RAST.CDS.5221) and (Pseudomonas_E_qingdaonensis_S5_bc5__testmultiplegenomes.RAST.CDS.5219 or Pseudomonas_E_qingdaonensis_S5_bc5__testmultiplegenomes.RAST.CDS.5218) and (Pseudomonas_E_qingdaonensis_S5_bc5__testmultiplegenomes.RAST.CDS.1062 or Pseudomonas_E_qingdaonensis_S5_bc5__testmultiplegenomes.RAST.CDS.1061 or Pseudomonas_E_qingdaonensis_S5_bc5__testmultiplegenomes.RAST.CDS.1063) and Pseudomonas_E_qingdaonensis_S5_bc5__testmultiplegenomes.RAST.CDS.4510 and (Pseudomonas_E_qingdaonensis_S5_bc5__testmultiplegenomes.RAST.CDS.4383 or Pseudomonas_E_qingdaonensis_S5_bc5__testmultiplegenomes.RAST.CDS.4382) and Pseudomonas_E_qingdaonensis_S5_bc5__testmultiplegenomes.RAST.CDS.3331 and (Pseudomonas_E_qingdaonensis_S5_bc5__testmultiplegenomes.RAST.CDS.4798 or Pseudomonas_E_qingdaonensis_S5_bc5__testmultiplegenomes.RAST.CDS.4796 or Pseudomonas_E_qingdaonensis_S5_bc5__testmultiplegenomes.RAST.CDS.4797) and (Pseudomonas_E_qingdaonensis_S5_bc5__testmultiplegenomes.RAST.CDS.3155 or Pseudomonas_E_qingdaonensis_S5_bc5__testmultiplegenomes.RAST.CDS.3154)) or (Pseudomonas_E_qingdaonensis_S5_bc5__testmultiplegenomes.RAST.CDS.2614 or Pseudomonas_E_qingdaonensis_S5_bc5__testmultiplegenomes.RAST.CDS.2615) or Pseudomonas_E_qingdaonensis_S5_bc5__testmultiplegenomes.RAST.CDS.246 or (Pseudomonas_E_qingdaonensis_S5_bc5__testmultiplegenomes.RAST.CDS.4634 or Pseudomonas_E_qingdaonensis_S5_bc5__testmultiplegenomes.RAST.CDS.4635).
- → Protein biosynthesis in the cytosol. Protein biosynthesis, encoded by (Pseudomonas_E_qingdaonensis_S5_bc5__testmultiplegenomes.RAST.CDS.4518 and Pseudomonas_E_qingdaonensis_S5_bc5__testmultiplegenomes.RAST.CDS.4036 and (Pseudomonas_E_qingdaonensis_S5_bc5__testmultiplegenomes.RAST.CDS.187 or Pseudomonas_E_qingdaonensis_S5_bc5__testmultiplegenomes.RAST.CDS.186) and Pseudomonas_E_qingdaonensis_S5_bc5__testmultiplegenomes.RAST.CDS.5895 and Pseudomonas_E_qingdaonensis_S5_bc5__testmultiplegenomes.RAST.CDS.4540 and Pseudomonas_E_qingdaonensis_S5_bc5__testmultiplegenomes.RAST.CDS.4548 and Pseudomonas_E_qingdaonensis_S5_bc5__testmultiplegenomes.RAST.CDS.4542 and Pseudomonas_E_qingdaonensis_S5_bc5__testmultiplegenomes.RAST.CDS.4533 and Pseudomonas_E_qingdaonensis_S5_bc5__testmultiplegenomes.RAST.CDS.4264 and Pseudomonas_E_qingdaonensis_S5_bc5__testmultiplegenomes.RAST.CDS.4534 and Pseudomonas_E_qingdaonensis_S5_bc5__testmultiplegenomes.RAST.CDS.4539 and Pseudomonas_E_qingdaonensis_S5_bc5__testmultiplegenomes.RAST.CDS.4213 and Pseudomonas_E_qingdaonensis_S5_bc5__testmultiplegenomes.RAST.CDS.2998 and Pseudomonas_E_qingdaonensis_S5_bc5__testmultiplegenomes.RAST.CDS.2999 and (Pseudomonas_E_qingdaonensis_S5_bc5__testmultiplegenomes.RAST.CDS.2996 or Pseudomonas_E_qingdaonensis_S5_bc5__testmultiplegenomes.RAST.CDS.2995) and Pseudomonas_E_qingdaonensis_S5_bc5__testmultiplegenomes.RAST.CDS.5035 and Pseudomonas_E_qingdaonensis_S5_bc5__testmultiplegenomes.RAST.CDS.4547 and (Pseudomonas_E_qingdaonensis_S5_bc5__testmultiplegenomes.RAST.CDS.5316 or Pseudomonas_E_qingdaonensis_S5_bc5__testmultiplegenomes.RAST.CDS.5317) and Pseudomonas_E_qingdaonensis_S5_bc5__testmultiplegenomes.RAST.CDS.5034 and Pseudomonas_E_qingdaonensis_S5_bc5__testmultiplegenomes.RAST.CDS.4552 and Pseudomonas_E_qingdaonensis_S5_bc5__testmultiplegenomes.RAST.CDS.364 and Pseudomonas_E_qingdaonensis_S5_bc5__testmultiplegenomes.RAST.CDS.4795 and (Pseudomonas_E_qingdaonensis_S5_bc5__testmultiplegenomes.RAST.CDS.3316 or Pseudomonas_E_qingdaonensis_S5_bc5__testmultiplegenomes.RAST.CDS.3317) and Pseudomonas_E_qingdaonensis_S5_bc5__testmultiplegenomes.RAST.CDS.651 and Pseudomonas_E_qingdaonensis_S5_bc5__testmultiplegenomes.RAST.CDS.4531 and (Pseudomonas_E_qingdaonensis_S5_bc5__testmultiplegenomes.RAST.CDS.4210 or Pseudomonas_E_qingdaonensis_S5_bc5__testmultiplegenomes.RAST.CDS.4209) and (Pseudomonas_E_qingdaonensis_S5_bc5__testmultiplegenomes.RAST.CDS.2800 or Pseudomonas_E_qingdaonensis_S5_bc5__testmultiplegenomes.RAST.CDS.2799) and (Pseudomonas_E_qingdaonensis_S5_bc5__testmultiplegenomes.RAST.CDS.3734 or Pseudomonas_E_qingdaonensis_S5_bc5__testmultiplegenomes.RAST.CDS.3735) and Pseudomonas_E_qingdaonensis_S5_bc5__testmultiplegenomes.RAST.CDS.3341 and Pseudomonas_E_qingdaonensis_S5_bc5__testmultiplegenomes.RAST.CDS.189 and Pseudomonas_E_qingdaonensis_S5_bc5__testmultiplegenomes.RAST.CDS.4521 and Pseudomonas_E_qingdaonensis_S5_bc5__testmultiplegenomes.RAST.CDS.4537 and Pseudomonas_E_qingdaonensis_S5_bc5__testmultiplegenomes.RAST.CDS.4536 and Pseudomonas_E_qingdaonensis_S5_bc5__testmultiplegenomes.RAST.CDS.5896 and Pseudomonas_E_qingdaonensis_S5_bc5__testmultiplegenomes.RAST.CDS.4526 and Pseudomonas_E_qingdaonensis_S5_bc5__testmultiplegenomes.RAST.CDS.4560 and (Pseudomonas_E_qingdaonensis_S5_bc5__testmultiplegenomes.RAST.CDS.4379 or Pseudomonas_E_qingdaonensis_S5_bc5__testmultiplegenomes.RAST.CDS.4380 or Pseudomonas_E_qingdaonensis_S5_bc5__testmultiplegenomes.RAST.CDS.4378) and Pseudomonas_E_qingdaonensis_S5_bc5__testmultiplegenomes.RAST.CDS.4035 and Pseudomonas_E_qingdaonensis_S5_bc5__testmultiplegenomes.RAST.CDS.1287 and Pseudomonas_E_qingdaonensis_S5_bc5__testmultiplegenomes.RAST.CDS.4532 and Pseudomonas_E_qingdaonensis_S5_bc5__testmultiplegenomes.RAST.CDS.6184 and (Pseudomonas_E_qingdaonensis_S5_bc5__testmultiplegenomes.RAST.CDS.6221 or Pseudomonas_E_qingdaonensis_S5_bc5__testmultiplegenomes.RAST.CDS.188) and (Pseudomonas_E_qingdaonensis_S5_bc5__testmultiplegenomes.RAST.CDS.4529 or Pseudomonas_E_qingdaonensis_S5_bc5__testmultiplegenomes.RAST.CDS.4528) and Pseudomonas_E_qingdaonensis_S5_bc5__testmultiplegenomes.RAST.CDS.4633 and Pseudomonas_E_qingdaonensis_S5_bc5__testmultiplegenomes.RAST.CDS.5898 and Pseudomonas_E_qingdaonensis_S5_bc5__testmultiplegenomes.RAST.CDS.6185 and Pseudomonas_E_qingdaonensis_S5_bc5__testmultiplegenomes.RAST.CDS.4543 and Pseudomonas_E_qingdaonensis_S5_bc5__testmultiplegenomes.RAST.CDS.2997 and (Pseudomonas_E_qingdaonensis_S5_bc5__testmultiplegenomes.RAST.CDS.4569 or Pseudomonas_E_qingdaonensis_S5_bc5__testmultiplegenomes.RAST.CDS.4570) and Pseudomonas_E_qingdaonensis_S5_bc5__testmultiplegenomes.RAST.CDS.4545 and Pseudomonas_E_qingdaonensis_S5_bc5__testmultiplegenomes.RAST.CDS.4530 and Pseudomonas_E_qingdaonensis_S5_bc5__testmultiplegenomes.RAST.CDS.4544 and Pseudomonas_E_qingdaonensis_S5_bc5__testmultiplegenomes.RAST.CDS.4041 and Pseudomonas_E_qingdaonensis_S5_bc5__testmultiplegenomes.RAST.CDS.4799 and Pseudomonas_E_qingdaonensis_S5_bc5__testmultiplegenomes.RAST.CDS.4559 and Pseudomonas_E_qingdaonensis_S5_bc5__testmultiplegenomes.RAST.CDS.4535 and (Pseudomonas_E_qingdaonensis_S5_bc5__testmultiplegenomes.RAST.CDS.856 or Pseudomonas_E_qingdaonensis_S5_bc5__testmultiplegenomes.RAST.CDS.853 or Pseudomonas_E_qingdaonensis_S5_bc5__testmultiplegenomes.RAST.CDS.854 or Pseudomonas_E_qingdaonensis_S5_bc5__testmultiplegenomes.RAST.CDS.855) and Pseudomonas_E_qingdaonensis_S5_bc5__testmultiplegenomes.RAST.CDS.127 and Pseudomonas_E_qingdaonensis_S5_bc5__testmultiplegenomes.RAST.CDS.369 and Pseudomonas_E_qingdaonensis_S5_bc5__testmultiplegenomes.RAST.CDS.3001 and Pseudomonas_E_qingdaonensis_S5_bc5__testmultiplegenomes.RAST.CDS.4527 and Pseudomonas_E_qingdaonensis_S5_bc5__testmultiplegenomes.RAST.CDS.4541 and Pseudomonas_E_qingdaonensis_S5_bc5__testmultiplegenomes.RAST.CDS.456 and Pseudomonas_E_qingdaonensis_S5_bc5__testmultiplegenomes.RAST.CDS.4553 and Pseudomonas_E_qingdaonensis_S5_bc5__testmultiplegenomes.RAST.CDS.406 and (Pseudomonas_E_qingdaonensis_S5_bc5__testmultiplegenomes.RAST.CDS.244 or Pseudomonas_E_qingdaonensis_S5_bc5__testmultiplegenomes.RAST.CDS.241 or Pseudomonas_E_qingdaonensis_S5_bc5__testmultiplegenomes.RAST.CDS.243 or Pseudomonas_E_qingdaonensis_S5_bc5__testmultiplegenomes.RAST.CDS.242) and Pseudomonas_E_qingdaonensis_S5_bc5__testmultiplegenomes.RAST.CDS.4522 and Pseudomonas_E_qingdaonensis_S5_bc5__testmultiplegenomes.RAST.CDS.4538 and (Pseudomonas_E_qingdaonensis_S5_bc5__testmultiplegenomes.RAST.CDS.5306 or Pseudomonas_E_qingdaonensis_S5_bc5__testmultiplegenomes.RAST.CDS.5307) and (Pseudomonas_E_qingdaonensis_S5_bc5__testmultiplegenomes.RAST.CDS.5304 or Pseudomonas_E_qingdaonensis_S5_bc5__testmultiplegenomes.RAST.CDS.5305) and Pseudomonas_E_qingdaonensis_S5_bc5__testmultiplegenomes.RAST.CDS.4523) or Pseudomonas_E_qingdaonensis_S5_bc5__testmultiplegenomes.RAST.CDS.479 or Pseudomonas_E_qingdaonensis_S5_bc5__testmultiplegenomes.RAST.CDS.6235 or Pseudomonas_E_qingdaonensis_S5_bc5__testmultiplegenomes.RAST.CDS.4561 or Pseudomonas_E_qingdaonensis_S5_bc5__testmultiplegenomes.RAST.CDS.4558.
- → RNA transcription in the cytosol. RNA transcription, encoded by Pseudomonas_E_qingdaonensis_S5_bc5__testmultiplegenomes.RAST.CDS.5216 and (Pseudomonas_E_qingdaonensis_S5_bc5__testmultiplegenomes.RAST.CDS.4636 or Pseudomonas_E_qingdaonensis_S5_bc5__testmultiplegenomes.RAST.CDS.4637) and (Pseudomonas_E_qingdaonensis_S5_bc5__testmultiplegenomes.RAST.CDS.3497 or Pseudomonas_E_qingdaonensis_S5_bc5__testmultiplegenomes.RAST.CDS.3498) and (Pseudomonas_E_qingdaonensis_S5_bc5__testmultiplegenomes.RAST.CDS.4555 or Pseudomonas_E_qingdaonensis_S5_bc5__testmultiplegenomes.RAST.CDS.4556 or Pseudomonas_E_qingdaonensis_S5_bc5__testmultiplegenomes.RAST.CDS.4554 or Pseudomonas_E_qingdaonensis_S5_bc5__testmultiplegenomes.RAST.CDS.4557) and Pseudomonas_E_qingdaonensis_S5_bc5__testmultiplegenomes.RAST.CDS.4269 and (Pseudomonas_E_qingdaonensis_S5_bc5__testmultiplegenomes.RAST.CDS.4557 or Pseudomonas_E_qingdaonensis_S5_bc5__testmultiplegenomes.RAST.CDS.4554 or Pseudomonas_E_qingdaonensis_S5_bc5__testmultiplegenomes.RAST.CDS.4556 or Pseudomonas_E_qingdaonensis_S5_bc5__testmultiplegenomes.RAST.CDS.4555) and Pseudomonas_E_qingdaonensis_S5_bc5__testmultiplegenomes.RAST.CDS.3815 and (Pseudomonas_E_qingdaonensis_S5_bc5__testmultiplegenomes.RAST.CDS.4520 or Pseudomonas_E_qingdaonensis_S5_bc5__testmultiplegenomes.RAST.CDS.4519).
Boundary reactions, cytosol, leaves the system: 5-deoxyribose; 5-Methylthio-D-ribose; KDO(2)-lipid IV(A) with laurate.
Boundary reactions, extracellular space, both ways: 2-Hydroxyphenylacetate; (3,4-dihydroxyphenyl)acetate; 4-Aminobutanoate; 4-hydroxybenzoate; L-cysteate(1-); Acetoacetate; Acetaldehyde; N-acetyl-D-glucosamine; Adenine; 2-Oxoglutarate; D-alanine; L-alanine; D-Alanyl-D-alanine; Allantoin; Arbutin; L-arginine; L-aspartate; (R)-3-hydroxybutyrate; Biotin; Butyrate; butanesulfonate; benzoate; Benzamide; calcium(2+); Cob(I)alamin; Cadmium; L-cysteinylglycine; Choline; Citrate; Chloride; Carbon dioxide; Co2+; cytosine; Cu2+; Cytidine; 2-deoxyadenosine; Ethanolamine; ethanesulfonate; Ethanol; Fe3+; Folate; D-Fructose; Fumarate; D-Galactonate; galactitol; D-Glucosamine; D-glucose; L-glutamate; Glycine; glycine betaine; Glycerol; Guanosine; proton; Water; Hexadecanoate (n-C16:0); hexanesulfonate; Hg2+; L-histidine; L-isoleucine; Inosine; Isethionic acid; potassium; D-lactate; L-lactate; L-leucine; L-lysine; D-Malate; L-malate; Maltose; D-Mannose; D-Methionine; L-methionine; L-methionine-R-sulfoxide; L-Methionine Sulfoxide; magnesium; Mn2+; D-Mannitol; 3-(n-Morpholino)Propanesulfonic Acid; methanesulfonate; Sodium; Ammonium; nickel; NMN; O2; octadecanoate (n-C18:0); Ornithine; oxalate(2-); Lead; L-phenylalanine; Protoheme; hydrogenphosphate; (R)-Pantothenate; Diphosphate; Phosphonate; L-proline; Putrescine; D-ribose; Riboflavin; Salicin; D-glucitol; D-serine; L-serine; Siroheme; sulfate; Spermidine; Succinate; Sucrose; sulfoacetate; Taurine; Thiamin; Thymidine; Trehalose; L-tryptophan; thiosulfate(2-); tetradecanoate (n-C14:0); L-tyrosine; uracil; Urea; Uridine; L-valine; Xanthine; Zinc.
Boundary reactions, cytosol, both ways: Produced biomass.